One subsystem of RA8 (SystemsBioinformatics/pub-data), a genome-scale metabolic model of Pseudomonas putida KT2440: 3 reactions and 9 genes.

1. alpha-aminoadipate aminotransferase;L-2-aminoadipate aminotransferase;2-aminoadipate-2-oxoglutarate aminotransferase, EC 2.6.1.39
   2-oxoglutarate + L-2-aminoadipate <-> 2-oxoadipate + L-glutamate  (system)
   Genes: PP_1109 or PP_2542 or PP_2642 or PP_3544 or PP_4197 or PP_5275 or PP_5342

2. [LysW]-L-L-2-aminoadipate 6-kinase;[LysW]-L-2-aminoadipate 6-kinase;[LysW]-L-2aminoadipate 6-kinase
   ATP + C-terminal-L-glutamyl-gamma-L-alpha-aminoadipate(3-) -> ADP + C-terminal-L-glutamyl-gamma-L-alpha-aminoadipate 6-phosphate(4-)  (system)
   Genes: PP_5289

3. [LysW]-L-2-aminoadipate 6-phosphate reductase
   C-terminal-L-glutamyl-gamma-L-alpha-aminoadipate 6-phosphate(4-) + NADPH + H+ -> C-terminal-L-glutamyl-gamma-L-alpha-aminoadipate semialdehyde(2-) + NADP+ + phosphate  (system)
   Genes: PP_0432

Subsystem: L-lysine biosynthesis V